L-arginine degradation X (arginine monooxygenase pathway) in an organism or community that the file does not name
Subsystem of GCA_030284685.1 (dienerlab/2026_strain_course), a genome-scale metabolic model of an organism or community that the file does not name. It holds 7 reactions and 1 gene.

1. Acetamide amidohydrolase, EC 3.5.1.4
   H2O + Acetamide -> NH3 + Acetate  (cytosol)
   Genes: JASUZV010000013_1_19

2. 2-phenylacetamide amidohydrolase, EC 3.5.1.4
   H2O + H+ + 2-Phenylacetamide -> NH3 + PACT  (cytosol)
   Genes: JASUZV010000013_1_19

3. Indole-3-acetamide amidohydrolase, EC 3.5.1.4
   H2O + Indole-3-acetamide -> NH3 + Indoleacetate  (cytosol)
   Genes: JASUZV010000013_1_19

4. 4-Guanidinobutanamide amidohydrolase, EC 3.5.1.4
   H2O + 4-Guanidinobutanamide -> NH3 + 4-Guanidinobutanoate  (cytosol)
   Genes: JASUZV010000013_1_19

5. AMID5, EC 3.5.1.4
   H2O + Acrylamide -> NH3 + Acrylate  (cytosol)
   Genes: JASUZV010000013_1_19

6. Acylamide aminohydrolase, EC 3.5.1.4
   H2O + Benzamide -> NH3 + Benzoate  (cytosol)
   Genes: JASUZV010000013_1_19

7. Monocarboxylic acid amide amidohydrolase, EC 3.5.1.4
   H2O + Monocarboxylic acid amide -> NH3 + Carboxylic acid  (cytosol)
   Genes: JASUZV010000013_1_19